Pathway: Pentose phosphate pathway - Haemophilus influenzae F3031 (nontypeable)
KEGG pathway hif00030
Organism: Haemophilus influenzae F3031 (nontypeable) (Prokaryotes > Bacteria > other Gammaproteobacteria > Haemophilus)
Derived from the reference map by orthology, which does not show that the pathway is active here.
Class: Metabolism > Carbohydrate metabolism

The pentose phosphate pathway is a process of glucose turnover that produces NADPH as reducing equivalents and pentoses as essential parts of nucleotides. There are two different phases in the pathway. One is irreversible oxidative phase in which glucose-6P is converted to ribulose-5P by oxidative decarboxylation, and NADPH is generated. The other is reversible non-oxidative phase in which phosphorylated sugars are interconverted to generate xylulose-5P, ribulose-5P, and ribose-5P. Phosphoribosyl pyrophosphate (PRPP) formed from ribose-5P is an activated compound used in the biosynthesis of histidine and purine/pyrimidine nucleotides. This pathway map also shows the Entner-Doudoroff pathway where 6-P-gluconate is dehydrated and then cleaved into pyruvate and glyceraldehyde-3P.

[Pentose phosphate pathway (Pentose phosphate cycle) (module M00004, complete in this genome)]
Step 1: beta-D-Glucose 6-phosphate => D-Glucono-1,5-lactone 6-phosphate. beta-D-Glucose 6-phosphate + NADP+ <=> D-Glucono-1,5-lactone 6-phosphate + NADPH + H+ (R02736, EC 1.1.1.363, 1.1.1.49). Catalysed by glucose-6-phosphate 1-dehydrogenase: HIBPF_17700. Alternatively: beta-D-Glucose 6-phosphate + NAD+ <=> D-Glucono-1,5-lactone 6-phosphate + NADH + H+ (R10907, EC 1.1.1.363). Catalysed by glucose-6-phosphate 1-dehydrogenase: HIBPF_17700.
Step 2: D-Glucono-1,5-lactone 6-phosphate => 6-Phospho-D-gluconate. D-Glucono-1,5-lactone 6-phosphate + H2O <=> 6-Phospho-D-gluconate (R02035, EC 3.1.1.31). Catalysed by 6-phosphogluconolactonase: HIBPF_17710.
Step 3: 6-Phospho-D-gluconate => D-Ribulose 5-phosphate. 6-Phospho-D-gluconate + NADP+ <=> D-Ribulose 5-phosphate + CO2 + NADPH + H+ (R01528, EC 1.1.1.44). Catalysed by 6-phosphogluconate dehydrogenase: HIBPF_17740. Alternatively: 6-Phospho-D-gluconate + NAD+ <=> D-Ribulose 5-phosphate + CO2 + NADH + H+ (R10221, EC 1.1.1.343). Catalysed by 6-phosphogluconate dehydrogenase: HIBPF_17740.
Step 4: D-Ribulose 5-phosphate <=> D-Xylulose 5-phosphate (R01529, EC 5.1.3.1). Catalysed by ribulose-phosphate 3-epimerase: HIBPF_17620.
Step 5: From the product of step 3: D-Ribulose 5-phosphate <=> D-Ribose 5-phosphate. D-Ribose 5-phosphate <=> D-Ribulose 5-phosphate (R01056, EC 5.3.1.6). Catalysed by ribose 5-phosphate isomerase A: HIBPF_18650.
Step 6: D-Ribose 5-phosphate + D-Xylulose 5-phosphate <=> Sedoheptulose 7-phosphate + D-Glyceraldehyde 3-phosphate. Sedoheptulose 7-phosphate + D-Glyceraldehyde 3-phosphate <=> D-Ribose 5-phosphate + D-Xylulose 5-phosphate (R01641, EC 2.2.1.1). Catalysed by transketolase: HIBPF_12350.
Step 7: Sedoheptulose 7-phosphate + D-Glyceraldehyde 3-phosphate <=> D-Erythrose 4-phosphate + D-Fructose 6-phosphate (R08575, EC 2.2.1.2). Catalysed by transaldolase: HIBPF_11480.
Step 8: D-Erythrose 4-phosphate + D-Xylulose 5-phosphate <=> D-Fructose 6-phosphate + D-Glyceraldehyde 3-phosphate. D-Fructose 6-phosphate + D-Glyceraldehyde 3-phosphate <=> D-Erythrose 4-phosphate + D-Xylulose 5-phosphate (R01067, EC 2.2.1.1). Catalysed by transketolase: HIBPF_12350.
Step 9: D-Fructose 6-phosphate <=> alpha-D-Glucose 6-phosphate. alpha-D-Glucose 6-phosphate <=> D-Fructose 6-phosphate (R13199, EC 5.3.1.9). Catalysed by glucose-6-phosphate isomerase: HIBPF_09810.
Step 10: alpha-D-Glucose 6-phosphate <=> beta-D-Glucose 6-phosphate (R02739, EC 5.3.1.9). Catalysed by glucose-6-phosphate isomerase: HIBPF_09810.

[Formaldehyde assimilation, ribulose monophosphate pathway (module M00345, partly present)]
Step 1: D-Ribulose 5-phosphate + Formaldehyde <=> D-arabino-Hex-3-ulose 6-phosphate. Reaction R05338. No gene is listed for this step.
Step 2: D-arabino-Hex-3-ulose 6-phosphate <=> D-Fructose 6-phosphate. Reaction R05339. No gene is listed for this step.
Step 3: D-Fructose 6-phosphate => D-Fructose 1,6-bisphosphate. ATP + D-Fructose 6-phosphate <=> ADP + D-Fructose 1,6-bisphosphate (R00756, EC 2.7.1.11). Catalysed by 6-phosphofructokinase 1: HIBPF_12670.
Step 4: D-Fructose 1,6-bisphosphate <=> D-Glyceraldehyde 3-phosphate. D-Fructose 1,6-bisphosphate <=> Glycerone phosphate + D-Glyceraldehyde 3-phosphate (R01068, EC 4.1.2.13). Catalysed by fructose-bisphosphate aldolase, class II: HIBPF_18100.

[Further reactions]
- D-Ribose 5-phosphate <=> 5-Phospho-alpha-D-ribose 1-diphosphate. ATP + D-Ribose 5-phosphate <=> AMP + 5-Phospho-alpha-D-ribose 1-diphosphate (R01049, EC 2.7.6.1). Catalysed by ribose-phosphate pyrophosphokinase: HIBPF_10100.
- D-Fructose 1,6-bisphosphate => D-Fructose 6-phosphate. D-Fructose 1,6-bisphosphate + H2O <=> D-Fructose 6-phosphate + Orthophosphate (R00762, EC 3.1.3.11). Catalysed by fructose-1,6-bisphosphatase II: HIBPF_17190; fructose-1,6-bisphosphatase I: HIBPF_10450.
- alpha-D-Glucose 6-phosphate <=> beta-D-Fructose 6-phosphate (R02740, EC 5.3.1.9). Catalysed by glucose-6-phosphate isomerase: HIBPF_09810.
- D-Ribose <=> D-Ribose 5-phosphate. ATP + D-Ribose <=> ADP + D-Ribose 5-phosphate (R01051, EC 2.7.1.15). Catalysed by ribokinase: HIBPF_18270.
- 2-Deoxy-D-ribose 5-phosphate <=> D-Glyceraldehyde 3-phosphate. 2-Deoxy-D-ribose 5-phosphate <=> D-Glyceraldehyde 3-phosphate + Acetaldehyde (R01066, EC 4.1.2.4). Catalysed by deoxyribose-phosphate aldolase: HIBPF_11570.
- Deoxyribose <=> 2-Deoxy-D-ribose 5-phosphate. 2-Deoxy-D-ribose 5-phosphate + ADP <=> Deoxyribose + ATP (R02750, EC 2.7.1.15). Catalysed by ribokinase: HIBPF_18270.

[Compounds on the reference map, across all species]
Pyruvate; D-Glucose; D-Fructose 6-phosphate; D-Ribose 5-phosphate; D-Glyceraldehyde 3-phosphate; 5-Phospho-alpha-D-ribose 1-diphosphate; D-Ribose; 3-Phospho-D-glycerate; D-Glucono-1,5-lactone; D-Ribulose 5-phosphate; 2-Dehydro-3-deoxy-D-gluconate; beta-D-Glucose; D-Xylulose 5-phosphate; D-Gluconic acid; D-Glycerate; D-Erythrose 4-phosphate; 6-Phospho-D-gluconate; D-Fructose 1,6-bisphosphate; D-Glyceraldehyde; alpha-D-Ribose 1-phosphate; 2-Phospho-D-glycerate; alpha-D-Glucose 6-phosphate; 2-Deoxy-D-ribose 1-phosphate; 2-Deoxy-D-ribose 5-phosphate; D-Ribose 1,5-bisphosphate; beta-D-Glucose 6-phosphate; D-Ribulose 1,5-bisphosphate; 6-Phospho-2-dehydro-D-gluconate; D-Glucono-1,5-lactone 6-phosphate; Deoxyribose; Sedoheptulose; 2-Amino-2-deoxy-D-gluconate; 2-Dehydro-3-deoxy-6-phospho-D-gluconate; Sedoheptulose 7-phosphate; D-arabino-Hex-3-ulose 6-phosphate; 2-Keto-D-gluconic acid; D-Glucosaminate-6-phosphate

[Modules complete in this genome]
- Pentose phosphate pathway (Pentose phosphate cycle) (M00004)
- PRPP biosynthesis, ribose-5P => PRPP (M00005)
- Pentose phosphate pathway, oxidative phase, glucose-6P => ribulose-5P (M00006)
- Pentose phosphate pathway, non-oxidative phase, fructose-6P => ribose-5P (M00007)

[Related pathways]
- Glycolysis / Gluconeogenesis; Pentose and glucuronate interconversions; Galactose metabolism; Purine metabolism; Pyrimidine metabolism; Histidine metabolism; Glyoxylate and dicarboxylate metabolism; Vitamin B6 metabolism
